One subsystem of AGORA2 Streptococcus pneumoniae SP14 BS292, a genome-scale metabolic model of Streptococcus pneumoniae SP14 BS292, version 2.01: 123 reactions and 15 genes.

1. 14-methyl-hexa-decanoyl-ACP[acyl-carrier-protein] transferase, EC 2.3.1.180
   14-methyl-hexa-decanoyl-ACP + CoA <-> acyl carrier protein + fa12coa,Anteiso-C17:0 CoA Anteisoheptadecanoyl-CoA  (cytosol)
   Genes: CGSSP14BS292_RS19955
   MetaNetX MNXR53361

2. 2-methylbutanoyl-CoA[acyl-carrier-protein] transferase, EC 2.3.1.180
   2-methylbutanoyl-CoA(4-) + acyl carrier protein <-> 2-methylbutanoyl-ACP,2-methylbutyryl-ACP + CoA  (cytosol)
   Genes: CGSSP14BS292_RS19955
   MetaNetX MNXR53357

3. 12-methyl-tetra-decanoyl-ACP[acyl-carrier-protein] transferase, EC 2.3.1.180
   12-methyl-tetra-decanoyl-ACP + CoA <-> acyl carrier protein + fa4coa,Anteiso-C15:0 CoA Anteisopentadecanoyl-CoA  (cytosol)
   Genes: CGSSP14BS292_RS19955
   MetaNetX MNXR53360

4. 2-methylpropionyl-CoA[acyl-carrier-protein] transferase, EC 2.3.1.180
   acyl carrier protein + isobutyryl-CoA(4-) <-> 2-methylpropionyl-ACP,isobutyryl-ACP + CoA  (cytosol)
   Genes: CGSSP14BS292_RS19955
   MetaNetX MNXR53359

5. 14-methyl-pentadecanoyl-ACP[acyl-carrier-protein] transferase, EC 2.3.1.180
   14-methyl-pentadecanoyl-ACP + CoA <-> acyl carrier protein + fa6coa,Iso-C16:0 CoA Isohexadecanoyl-CoA  (cytosol)
   Genes: CGSSP14BS292_RS19955
   MetaNetX MNXR53365

6. 15-methyl-hexa-decanoyl-ACP[acyl-carrier-protein] transferase, EC 2.3.1.180
   15-methyl-hexa-decanoyl-ACP + CoA <-> acyl carrier protein + fa11coa, Iso-C17:0 CoA Isoheptadecanoyl-CoA  (cytosol)
   Genes: CGSSP14BS292_RS19955
   MetaNetX MNXR53363

7. 13-methyl-tetra-decanoyl-ACP[acyl-carrier-protein] transferase, EC 2.3.1.180
   13-methyl-tetra-decanoyl-ACP + CoA <-> acyl carrier protein + fa3coa,Iso-C15:0 CoA Isopentadecanoyl-CoA  (cytosol)
   Genes: CGSSP14BS292_RS19955
   MetaNetX MNXR53362

8. 12-methyl-tridecanoyl-ACP[acyl-carrier-protein] transferase, EC 2.3.1.180
   12-methyl-tridecanoyl-ACP + CoA <-> acyl carrier protein + fa1coa,Iso-C14:0 CoA Isotetradecanoyl-CoA  (cytosol)
   Genes: CGSSP14BS292_RS19955
   MetaNetX MNXR53364

9. 3-methylbutanoyl-CoA[acyl-carrier-protein] transferase, EC 2.3.1.180
   acyl carrier protein + Isovaleryl-CoA <-> 3-methylbutanoyl-ACP,isovaleryl-ACP + CoA  (cytosol)
   Genes: CGSSP14BS292_RS19955
   MetaNetX MNXR53358

10. hexadecanoyl-ACP[acyl-carrier-protein] transferase, EC 2.3.1.180
   CoA + Palmitoyl-ACP (n-C16:0ACP) <-> acyl carrier protein + Palmitoyl-CoA (n-C16:0CoA)  (cytosol)
   Genes: CGSSP14BS292_RS19955
   MetaNetX MNXR78083

11. stearyl-ACP[acyl-carrier-protein] transferase, EC 2.3.1.180
   CoA + Octadecanoyl-ACP (n-C18:0ACP) <-> acyl carrier protein + Stearoyl-CoA (n-C18:0CoA)  (cytosol)
   Genes: CGSSP14BS292_RS19955
   MetaNetX MNXR53368

12. tetradecanoyl-ACP[acyl-carrier-protein] transferase, EC 2.3.1.180
   CoA + Myristoyl-ACP (n-C14:0ACP) <-> acyl carrier protein + Tetradecanoyl-CoA (n-C14:0CoA)  (cytosol)
   Genes: CGSSP14BS292_RS19955
   MetaNetX MNXR53366

13. myristoyl-1-acylglycerol-3-phosphate O-acyltransferase, EC 2.3.1.51
   1-tetradecanoyl-sn-glycerol 3-phosphate + Tetradecanoyl-CoA (n-C14:0CoA) -> CoA + 1,2-ditetradecanoyl-sn-glycerol 3-phosphate  (cytosol)
   Genes: CGSSP14BS292_RS21240
   MetaNetX MNXR94333

14. CDP-diacylglycerol synthetase (n-C14:0), EC 2.7.7.41
   CTP + H+ + 1,2-ditetradecanoyl-sn-glycerol 3-phosphate -> CDP-1,2-ditetradecanoylglycerol + Diphosphate  (cytosol)
   Genes: CGSSP14BS292_RS14235
   MetaNetX MNXR82152

15. Phosphatidylglycerol synthase (n-C14:0), EC 2.7.8.5
   CDP-1,2-ditetradecanoylglycerol + Glycerol 3-phosphate -> CMP + H+ + Phosphatidylglycerophosphate (ditetradecanoyl, n-C14:0)  (cytosol)
   Genes: CGSSP14BS292_RS19070
   MetaNetX MNXR69693

16. phosphatidylglycerol phosphate phosphatase (n-C14:0), EC 3.1.3.27
   H2O + Phosphatidylglycerophosphate (ditetradecanoyl, n-C14:0) -> Phosphatidylglycerol (ditetradecanoyl, n-C14:0) + phosphate  (cytosol)
   Genes: CGSSP14BS292_RS20330
   MetaNetX MNXR94243

17. myristoyl-cardiolipin synthase, EC 2.7.8.-
   2 Phosphatidylglycerol (ditetradecanoyl, n-C14:0) <-> cardiolipin (tetratetradecanoyl, n-C14:0) + Glycerol  (cytosol)
   Genes: CGSSP14BS292_RS13690
   MetaNetX MNXR94338

18. palmitoyl-cardiolipin synthase, EC 2.7.8.-
   2 Phosphatidylglycerol (dihexadecanoyl, n-C16:0) <-> cardiolipin (tetrahexadecanoyl, n-C16:0) + Glycerol  (cytosol)
   Genes: CGSSP14BS292_RS13690
   MetaNetX MNXR80553

19. stearoyl-cardiolipin synthase, EC 2.7.8.-
   2 Phosphatidylglycerol (dioctadecanoyl, n-C18:0) <-> cardiolipin (tetraoctadecanoyl, n-C18:0) + Glycerol  (cytosol)
   Genes: CGSSP14BS292_RS13690
   MetaNetX MNXR80555

20. anteisopentadecanoyl-cardiolipin synthase, EC 2.7.8.-
   2 Phosphatidylglycerol (12-methyl-tetradecanoyl, anteiso-C15) <-> cardiolipin (12-methyl-tetradecanoyl, anteiso-C15) + Glycerol  (cytosol)
   Genes: CGSSP14BS292_RS13690
   MetaNetX MNXR80560

21. anteisoheptadecanoyl-cardiolipin synthase, EC 2.7.8.-
   2 Phosphatidylglycerol (14-methyl-hexadecanoyl, anteiso-C17) <-> cardiolipin (14-methyl-hexadecanoyl, anteiso-C17) + Glycerol  (cytosol)
   Genes: CGSSP14BS292_RS13690
   MetaNetX MNXR80557

22. isotetradecanoyl-cardiolipin synthase, EC 2.7.8.-
   2 Phosphatidylglycerol (12-methyltridecanoyl, iso-C14) <-> cardiolipin (12-methyl-tridecanoyl, iso-C14) + Glycerol  (cytosol)
   Genes: CGSSP14BS292_RS13690
   MetaNetX MNXR80558

23. isopentadecanoyl-cardiolipin synthase, EC 2.7.8.-
   2 Phosphatidylglycerol (13-methyltetradecanoyl, iso-C15) <-> cardiolipin (13-methyl-tetradecanoyl, iso-C15) + Glycerol  (cytosol)
   Genes: CGSSP14BS292_RS13690
   MetaNetX MNXR80559

24. isohexadecanoyl-cardiolipin synthase, EC 2.7.8.-
   2 Phosphatidylglycerol (14-methylpentadecanoyl, iso-C16) <-> cardiolipin (14-methyl-pentadecanoyl, iso-C16) + Glycerol  (cytosol)
   Genes: CGSSP14BS292_RS13690
   MetaNetX MNXR80561

25. isoheptadecanoyl-cardiolipin synthase, EC 2.7.8.-
   2 Phosphatidylglycerol (15-methyl-hexadecanoyl, iso-C17) <-> cardiolipin (15-methyl-hexadecanoyl, iso-C17) + Glycerol  (cytosol)
   Genes: CGSSP14BS292_RS13690
   MetaNetX MNXR80556

26. Glycerol dehydrogenase, EC 1.1.1.6
   Glycerol + NAD+ -> glycerone + H+ + NADH  (cytosol)
   Genes: CGSSP14BS292_RS13960
   MetaNetX MNXR69172

27. Glycerol Kinase, EC 2.7.1.30
   ATP + Glycerol -> ADP + Glycerol 3-phosphate + H+  (cytosol)
   Genes: CGSSP14BS292_RS18890
   Rhea 21647; KEGG R00847; MetaNetX MNXR100348

28. glycerol-3-phosphate acyltransferase (C12:0), EC 2.3.1.15
   Dodecanoyl-ACP (n-C12:0ACP) + Glycerol 3-phosphate -> 1-acyl-sn-glycerol 3-phosphate(2-) + acyl carrier protein  (cytosol)
   Genes: CGSSP14BS292_RS23410 and CGSSP14BS292_RS12920
   MetaNetX MNXR55513

29. 1-tetradecanoyl-sn-glycerol 3-phosphate O-acyltransferase (n-C12:0), EC 2.3.1.51
   1-acyl-sn-glycerol 3-phosphate(2-) + Dodecanoyl-ACP (n-C12:0ACP) -> acyl carrier protein + 1,2-didodecanoyl-sn-glycerol 3-phosphate  (cytosol)
   Genes: CGSSP14BS292_RS21240
   MetaNetX MNXR68311

30. CDP-diacylglycerol synthetase (n-C12:0), EC 2.7.7.41
   CTP + H+ + 1,2-didodecanoyl-sn-glycerol 3-phosphate -> CDP-1,2-didodecanoylglycerol + Diphosphate  (cytosol)
   Genes: CGSSP14BS292_RS14235
   MetaNetX MNXR68647

31. Phosphatidylglycerol synthase (n-C12:0), EC 2.7.8.5
   CDP-1,2-didodecanoylglycerol + Glycerol 3-phosphate -> CMP + H+ + Phosphatidylglycerophosphate (didodecanoyl, n-C12:0)  (cytosol)
   Genes: CGSSP14BS292_RS19070
   MetaNetX MNXR69692

32. phosphatidylglycerol phosphate phosphatase (n-C14:0), EC 3.1.3.27
   H2O + Phosphatidylglycerophosphate (didodecanoyl, n-C12:0) -> Phosphatidylglycerol (didodecanoyl, n-C12:0) + phosphate  (cytosol)
   Genes: CGSSP14BS292_RS20330
   MetaNetX MNXR69680

33. glycerol-3-phosphate acyltransferase (C14:0), EC 2.3.1.15
   Glycerol 3-phosphate + Myristoyl-ACP (n-C14:0ACP) -> 1-tetradecanoyl-sn-glycerol 3-phosphate + acyl carrier protein  (cytosol)
   Genes: CGSSP14BS292_RS12920 and CGSSP14BS292_RS23410
   MetaNetX MNXR69065

34. 1-tetradecanoyl-sn-glycerol 3-phosphate O-acyltransferase (n-C14:0), EC 2.3.1.51
   1-tetradecanoyl-sn-glycerol 3-phosphate + Myristoyl-ACP (n-C14:0ACP) -> acyl carrier protein + 1,2-ditetradecanoyl-sn-glycerol 3-phosphate  (cytosol)
   Genes: CGSSP14BS292_RS21240
   MetaNetX MNXR81582

35. glycerol-3-phosphate acyltransferase (C14:1), EC 2.3.1.15
   Glycerol 3-phosphate + cis-tetradec-7-enoyl-[acyl-carrier protein] (n-C14:1) -> 1-tetradec-7-enoyl-sn-glycerol 3-phosphate + acyl carrier protein  (cytosol)
   Genes: CGSSP14BS292_RS23410 and CGSSP14BS292_RS12920
   MetaNetX MNXR69066

36. 1-tetradec-7-enoyl-sn-glycerol 3-phosphate O-acyltransferase (n-C14:1), EC 2.3.1.51
   1-tetradec-7-enoyl-sn-glycerol 3-phosphate + cis-tetradec-7-enoyl-[acyl-carrier protein] (n-C14:1) -> acyl carrier protein + 1,2-ditetradec-7-enoyl-sn-glycerol 3-phosphate  (cytosol)
   Genes: CGSSP14BS292_RS21240
   MetaNetX MNXR68313

37. CDP-diacylglycerol synthetase (n-C14:1), EC 2.7.7.41
   CTP + H+ + 1,2-ditetradec-7-enoyl-sn-glycerol 3-phosphate -> CDP-1,2-ditetradec-7-enoylglycerol + Diphosphate  (cytosol)
   Genes: CGSSP14BS292_RS14235
   MetaNetX MNXR68649

38. Phosphatidylglycerol synthase (n-C14:1), EC 2.7.8.5
   CDP-1,2-ditetradec-7-enoylglycerol + Glycerol 3-phosphate -> CMP + H+ + Phosphatidylglycerophosphate (ditetradec-7-enoyl, n-C14:1)  (cytosol)
   Genes: CGSSP14BS292_RS19070
   MetaNetX MNXR69694

39. phosphatidylglycerol phosphate phosphatase (n-C14:1), EC 3.1.3.27
   H2O + Phosphatidylglycerophosphate (ditetradec-7-enoyl, n-C14:1) -> Phosphatidylglycerol (ditetradec-7-enoyl, n-C14:1) + phosphate  (cytosol)
   Genes: CGSSP14BS292_RS20330
   MetaNetX MNXR94244

40. glycerol-3-phosphate acyltransferase (C16:0), EC 2.3.1.15
   Glycerol 3-phosphate + Palmitoyl-ACP (n-C16:0ACP) -> 1-hexadecanoyl-sn-glycerol 3-phosphate + acyl carrier protein  (cytosol)
   Genes: CGSSP14BS292_RS23410 and CGSSP14BS292_RS12920
   MetaNetX MNXR69067

41. palmitoyl-1-acylglycerol-3-phosphate O-acyltransferase, EC 2.3.1.51
   1-hexadecanoyl-sn-glycerol 3-phosphate + Palmitoyl-CoA (n-C16:0CoA) -> CoA + 1,2-dihexadecanoyl-sn-glycerol 3-phosphate  (cytosol)
   Genes: CGSSP14BS292_RS21240
   MetaNetX MNXR94332

42. CDP-diacylglycerol synthetase (n-C16:0), EC 2.7.7.41
   CTP + H+ + 1,2-dihexadecanoyl-sn-glycerol 3-phosphate -> CDP-1,2-dihexadecanoylglycerol + Diphosphate  (cytosol)
   Genes: CGSSP14BS292_RS14235
   MetaNetX MNXR82153

43. Phosphatidylglycerol synthase (n-C16:0), EC 2.7.8.5
   CDP-1,2-dihexadecanoylglycerol + Glycerol 3-phosphate -> CMP + H+ + Phosphatidylglycerophosphate (dihexadecanoyl, n-C16:0)  (cytosol)
   Genes: CGSSP14BS292_RS19070
   MetaNetX MNXR69695

44. phosphatidylglycerol phosphate phosphatase (n-C16:0), EC 3.1.3.27
   H2O + Phosphatidylglycerophosphate (dihexadecanoyl, n-C16:0) -> Phosphatidylglycerol (dihexadecanoyl, n-C16:0) + phosphate  (cytosol)
   Genes: CGSSP14BS292_RS20330
   MetaNetX MNXR69683

45. 1-hexadecanoyl-sn-glycerol 3-phosphate O-acyltransferase (n-C16:0), EC 2.3.1.51
   1-hexadecanoyl-sn-glycerol 3-phosphate + Palmitoyl-ACP (n-C16:0ACP) -> acyl carrier protein + 1,2-dihexadecanoyl-sn-glycerol 3-phosphate  (cytosol)
   Genes: CGSSP14BS292_RS21240
   MetaNetX MNXR81583

46. glycerol-3-phosphate acyltransferase (C16:1), EC 2.3.1.15
   Glycerol 3-phosphate + cis-hexadec-9-enoyl-[acyl-carrier protein] (n-C16:1) -> 1-hexadec-9-enoyl-sn-glycerol 3-phosphate + acyl carrier protein  (cytosol)
   Genes: CGSSP14BS292_RS12920 and CGSSP14BS292_RS23410
   MetaNetX MNXR82925

47. 1-hexadec-7-enoyl-sn-glycerol 3-phosphate O-acyltransferase (n-C16:1), EC 2.3.1.51
   1-hexadec-9-enoyl-sn-glycerol 3-phosphate + cis-hexadec-9-enoyl-[acyl-carrier protein] (n-C16:1) -> acyl carrier protein + 1,2-dihexadec-9-enoyl-sn-glycerol 3-phosphate  (cytosol)
   Genes: CGSSP14BS292_RS21240
   MetaNetX MNXR81585

48. CDP-diacylglycerol synthetase (n-C16:1), EC 2.7.7.41
   CTP + H+ + 1,2-dihexadec-9-enoyl-sn-glycerol 3-phosphate -> CDP-1,2-dihexadec-9-enoylglycerol + Diphosphate  (cytosol)
   Genes: CGSSP14BS292_RS14235
   MetaNetX MNXR68652

49. Phosphatidylglycerol synthase (n-C16:1), EC 2.7.8.5
   CDP-1,2-dihexadec-9-enoylglycerol + Glycerol 3-phosphate -> CMP + H+ + Phosphatidylglycerophosphate (dihexadec-9-enoyl, n-C16:1)  (cytosol)
   Genes: CGSSP14BS292_RS19070
   MetaNetX MNXR69697

50. phosphatidylglycerol phosphate phosphatase (n-C16:1), EC 3.1.3.27
   H2O + Phosphatidylglycerophosphate (dihexadec-9-enoyl, n-C16:1) -> Phosphatidylglycerol (dihexadec-9-enoyl, n-C16:1) + phosphate  (cytosol)
   Genes: CGSSP14BS292_RS20330
   MetaNetX MNXR69685

51. glycerol-3-phosphate acyltransferase (C18:0), EC 2.3.1.15
   Glycerol 3-phosphate + Octadecanoyl-ACP (n-C18:0ACP) -> 1-octadecanoyl-sn-glycerol 3-phosphate + acyl carrier protein  (cytosol)
   Genes: CGSSP14BS292_RS12920 and CGSSP14BS292_RS23410
   MetaNetX MNXR82926

52. stearoyl-1-acylglycerol-3-phosphate O-acyltransferase, EC 2.3.1.51
   1-octadecanoyl-sn-glycerol 3-phosphate + Stearoyl-CoA (n-C18:0CoA) -> CoA + 1,2-dioctadecanoyl-sn-glycerol 3-phosphate  (cytosol)
   Genes: CGSSP14BS292_RS21240
   MetaNetX MNXR94334

53. CDP-diacylglycerol synthetase (n-C18:0), EC 2.7.7.41
   CTP + H+ + 1,2-dioctadecanoyl-sn-glycerol 3-phosphate -> CDP-1,2-dioctadecanoylglycerol + Diphosphate  (cytosol)
   Genes: CGSSP14BS292_RS14235
   MetaNetX MNXR82154

54. Phosphatidylglycerol synthase (n-C18:0), EC 2.7.8.5
   CDP-1,2-dioctadecanoylglycerol + Glycerol 3-phosphate -> CMP + H+ + Phosphatidylglycerophosphate (dioctadecanoyl, n-C18:0)  (cytosol)
   Genes: CGSSP14BS292_RS19070
   MetaNetX MNXR69698

55. phosphatidylglycerol phosphate phosphatase (n-C18:0), EC 3.1.3.27
   H2O + Phosphatidylglycerophosphate (dioctadecanoyl, n-C18:0) -> Phosphatidylglycerol (dioctadecanoyl, n-C18:0) + phosphate  (cytosol)
   Genes: CGSSP14BS292_RS20330
   MetaNetX MNXR69686

56. Phosphatidylserine syntase (n-C18:0), EC 2.7.8.8
   CDP-1,2-dioctadecanoylglycerol + L-serine -> CMP + H+ + phosphatidylserine (dioctadecanoyl, n-C18:0)  (cytosol)
   MetaNetX MNXR69817

57. Phosphatidylserine decarboxylase (n-C18:0), EC 4.1.1.65
   H+ + phosphatidylserine (dioctadecanoyl, n-C18:0) -> CO2 + phosphatidylethanolamine (dioctadecanoyl, n-C18:0)  (cytosol)
   MetaNetX MNXR69806

58. Phosphatidate phosphatase (n-C18:0), EC 3.1.3.4
   H2O + 1,2-dioctadecanoyl-sn-glycerol 3-phosphate -> 1,2-Diacyl-sn-glycerol (dioctadecanoyl, n-C18:0) + phosphate  (cytosol)
   MetaNetX MNXR94236

59. diacylglycerol kinase (n-C18:0), EC 2.7.1.107
   1,2-Diacyl-sn-glycerol (dioctadecanoyl, n-C18:0) + ATP -> ADP + H+ + 1,2-dioctadecanoyl-sn-glycerol 3-phosphate  (cytosol)
   Genes: CGSSP14BS292_RS19650
   MetaNetX MNXR94183

60. 1-octadecanoyl-sn-glycerol 3-phosphate O-acyltransferase (n-C18:0), EC 2.3.1.51
   1-octadecanoyl-sn-glycerol 3-phosphate + Octadecanoyl-ACP (n-C18:0ACP) -> acyl carrier protein + 1,2-dioctadecanoyl-sn-glycerol 3-phosphate  (cytosol)
   Genes: CGSSP14BS292_RS21240
   MetaNetX MNXR81586

61. glycerol-3-phosphate acyltransferase (C18:1), EC 2.3.1.15
   Glycerol 3-phosphate + cis-octadec-11-enoyl-[acyl-carrier protein] (n-C18:1) -> 1-octadec-11-enoyl-sn-glycerol 3-phosphate + acyl carrier protein  (cytosol)
   Genes: CGSSP14BS292_RS23410 and CGSSP14BS292_RS12920
   MetaNetX MNXR82928

62. 1-octadec-7-enoyl-sn-glycerol 3-phosphate O-acyltransferase (n-C18:1), EC 2.3.1.51
   1-octadec-11-enoyl-sn-glycerol 3-phosphate + cis-octadec-11-enoyl-[acyl-carrier protein] (n-C18:1) -> acyl carrier protein + 1,2-dioctadec-11-enoyl-sn-glycerol 3-phosphate  (cytosol)
   Genes: CGSSP14BS292_RS21240
   MetaNetX MNXR81588

63. CDP-diacylglycerol synthetase (n-C18:1), EC 2.7.7.41
   CTP + H+ + 1,2-dioctadec-11-enoyl-sn-glycerol 3-phosphate -> CDP-1,2-dioctadec-11-enoylglycerol + Diphosphate  (cytosol)
   Genes: CGSSP14BS292_RS14235
   MetaNetX MNXR68654

64. Phosphatidylglycerol synthase (n-C18:1), EC 2.7.8.5
   CDP-1,2-dioctadec-11-enoylglycerol + Glycerol 3-phosphate -> CMP + H+ + Phosphatidylglycerophosphate (dioctadec-11-enoyl, n-C18:1)  (cytosol)
   Genes: CGSSP14BS292_RS19070
   MetaNetX MNXR69699

65. phosphatidylglycerol phosphate phosphatase (n-C18:1), EC 3.1.3.27
   H2O + Phosphatidylglycerophosphate (dioctadec-11-enoyl, n-C18:1) -> Phosphatidylglycerol (dioctadec-11-enoyl, n-C18:1) + phosphate  (cytosol)
   Genes: CGSSP14BS292_RS20330
   MetaNetX MNXR69687

66. anteisopentadecanoyl-glycerol-3-phosphate O-acyltransferase, EC 2.3.1.15
   fa4coa,Anteiso-C15:0 CoA Anteisopentadecanoyl-CoA + Glycerol 3-phosphate + H+ -> 1-anteisopentadecanoyl-sn-glycerol 3-phosphate (12-methyl-tetradecanoyl, anteiso-C15) + CoA  (cytosol)
   Genes: CGSSP14BS292_RS23410 and CGSSP14BS292_RS12920
   MetaNetX MNXR28666

67. anteisopentadecanoyl-1-acylglycerol-3-phosphate O-acyltransferase, EC 2.3.1.51
   1-anteisopentadecanoyl-sn-glycerol 3-phosphate (12-methyl-tetradecanoyl, anteiso-C15) + fa4coa,Anteiso-C15:0 CoA Anteisopentadecanoyl-CoA -> CoA + H+ + 1,2-dianteisopentadecanoyl-sn-glycerol 3-phosphate (12-methyl-tetradecanoyl, anteiso-C15)  (cytosol)
   Genes: CGSSP14BS292_RS21240
   MetaNetX MNXR28675

68. anteisopentadecanoyl-phosphatidate cytidylyltransferase, EC 2.7.7.41
   CTP + H+ + 1,2-dianteisopentadecanoyl-sn-glycerol 3-phosphate (12-methyl-tetradecanoyl, anteiso-C15) -> CDP-1,2-dianteisopentadecanoylglycerol (12-methyl-tetradecanoyl, anteiso-C15) + Diphosphate  (cytosol)
   Genes: CGSSP14BS292_RS14235
   MetaNetX MNXR80505

69. anteisopentadecanoyl-CDPdiacylglycerolsn-glycerol-3-phosphate 3-phosphatidyltransferase, EC 2.7.8.5
   CDP-1,2-dianteisopentadecanoylglycerol (12-methyl-tetradecanoyl, anteiso-C15) + Glycerol 3-phosphate -> CMP + H+ + Phosphatidylglycerophosphate (12-methyl-tetradecanoyl, anteiso-C15)  (cytosol)
   Genes: CGSSP14BS292_RS19070
   MetaNetX MNXR28720

70. anteisopentadecanoyl-Phosphatidylglycerophosphate phosphohydrolase, EC 3.1.3.27
   H2O + Phosphatidylglycerophosphate (12-methyl-tetradecanoyl, anteiso-C15) -> Phosphatidylglycerol (12-methyl-tetradecanoyl, anteiso-C15) + phosphate  (cytosol)
   Genes: CGSSP14BS292_RS20330
   MetaNetX MNXR28726

71. anteisoheptadecanoyl-glycerol-3-phosphate O-acyltransferase, EC 2.3.1.15
   fa12coa,Anteiso-C17:0 CoA Anteisoheptadecanoyl-CoA + Glycerol 3-phosphate -> 1-anteisoheptadecanoyl-sn-glycerol 3-phosphate (14-methyl-hexadecanoyl, anteiso-C17) + CoA  (cytosol)
   Genes: CGSSP14BS292_RS23410 and CGSSP14BS292_RS12920
   MetaNetX MNXR28663

72. anteisoheptadecanoyl-1-acylglycerol-3-phosphate O-acyltransferase, EC 2.3.1.51
   1-anteisoheptadecanoyl-sn-glycerol 3-phosphate (14-methyl-hexadecanoyl, anteiso-C17) + fa12coa,Anteiso-C17:0 CoA Anteisoheptadecanoyl-CoA -> CoA + 1,2-dianteisoheptadecanoyl-sn-glycerol 3-phosphate (14-methyl-hexadecanoyl, anteiso-C17)  (cytosol)
   Genes: CGSSP14BS292_RS21240
   MetaNetX MNXR28671

73. anteisoheptadecanoyl-phosphatidate cytidylyltransferase, EC 2.7.7.41
   CTP + H+ + 1,2-dianteisoheptadecanoyl-sn-glycerol 3-phosphate (14-methyl-hexadecanoyl, anteiso-C17) -> CDP-1,2-dianteisoheptadecanoylglycerol (14-methyl-hexadecanoyl, anteiso-C17) + Diphosphate  (cytosol)
   Genes: CGSSP14BS292_RS14235
   MetaNetX MNXR80502

74. anteisoheptadecanoyl-CDPdiacylglycerolsn-glycerol-3-phosphate 3-phosphatidyltransferase, EC 2.7.8.5
   CDP-1,2-dianteisoheptadecanoylglycerol (14-methyl-hexadecanoyl, anteiso-C17) + Glycerol 3-phosphate -> CMP + H+ + Phosphatidylglycerophosphate (14-methyl-hexadecanoyl, anteiso-C17)  (cytosol)
   Genes: CGSSP14BS292_RS19070
   MetaNetX MNXR28717

75. anteisoheptadecanoyl-Phosphatidylglycerophosphate phosphohydrolase, EC 3.1.3.27
   H2O + Phosphatidylglycerophosphate (14-methyl-hexadecanoyl, anteiso-C17) -> Phosphatidylglycerol (14-methyl-hexadecanoyl, anteiso-C17) + phosphate  (cytosol)
   Genes: CGSSP14BS292_RS20330
   MetaNetX MNXR28723

76. anteisoheptadecanoyl-CDPdiacylglycerol-serine O-phosphatidyltransferase, EC 2.7.8.8
   CDP-1,2-dianteisoheptadecanoylglycerol (14-methyl-hexadecanoyl, anteiso-C17) + L-serine -> CMP + H+ + Phosphatidylserine (14-methyl-hexadecanoyl, anteiso-C17)  (cytosol)
   MetaNetX MNXR28684

77. anteisoheptadecanoyl-phosphatidylserine decarboxylase, EC 4.1.1.65
   H+ + Phosphatidylserine (14-methyl-hexadecanoyl, anteiso-C17) -> CO2 + Phosphatidylethanolamine (14-methyl-hexadecanoyl, anteiso-C17)  (cytosol)
   MetaNetX MNXR28690

78. anteisoheptadecanoyl-phosphatidic acid phosphatase, EC 3.1.3.4
   H2O + 1,2-dianteisoheptadecanoyl-sn-glycerol 3-phosphate (14-methyl-hexadecanoyl, anteiso-C17) -> 1,2-Dianteisoheptadecanoyl-sn-glycerol + phosphate  (cytosol)
   MetaNetX MNXR28696

79. anteisoheptadecanoyl-UDP-glucosyltransferase (monoglucosyl)
   1,2-Dianteisoheptadecanoyl-sn-glycerol + UDPglucose <-> H+ + Monoglucosyl-1,2 dianteisoheptadecanoylglycerol + UDP  (cytosol)
   MetaNetX MNXR80529

80. anteisoheptadecanoyl-UDP-glucosyltransferase (diglucosyl)
   Monoglucosyl-1,2 dianteisoheptadecanoylglycerol + UDPglucose <-> Diglucosyl-1,2 dianteisoheptadecanoylglycerol + H+ + UDP  (cytosol)
   MetaNetX MNXR80520

81. anteisoheptadecanoyl-Diacylglycerol kinase, EC 2.7.1.107
   1,2-Dianteisoheptadecanoyl-sn-glycerol + ATP -> ADP + H+ + 1,2-dianteisoheptadecanoyl-sn-glycerol 3-phosphate (14-methyl-hexadecanoyl, anteiso-C17)  (cytosol)
   Genes: CGSSP14BS292_RS19650
   MetaNetX MNXR28711

82. isotetradecanoyl-glycerol-3-phosphate O-acyltransferase, EC 2.3.1.15
   Glycerol 3-phosphate + H+ + fa1coa,Iso-C14:0 CoA Isotetradecanoyl-CoA -> 1-isotetradecanoyl-sn-glycerol 3-phosphate (12-methyl-tridecanoyl, iso-C14) + CoA  (cytosol)
   Genes: CGSSP14BS292_RS23410 and CGSSP14BS292_RS12920
   MetaNetX MNXR28664

83. isotetradecanoyl-1-acylglycerol-3-phosphate O-acyltransferase, EC 2.3.1.51
   1-isotetradecanoyl-sn-glycerol 3-phosphate (12-methyl-tridecanoyl, iso-C14) + fa1coa,Iso-C14:0 CoA Isotetradecanoyl-CoA -> CoA + H+ + 1,2-diisotetradecanoyl-sn-glycerol 3-phosphate (12-methyl-tridecanoyl, iso-C14)  (cytosol)
   Genes: CGSSP14BS292_RS21240
   MetaNetX MNXR28673

84. isotetradecanoyl-phosphatidate cytidylyltransferase, EC 2.7.7.41
   CTP + H+ + 1,2-diisotetradecanoyl-sn-glycerol 3-phosphate (12-methyl-tridecanoyl, iso-C14) -> CDP-1,2-diisotetradecanoylglycerol (12-methyl-tridecanoyl, iso-C14) + Diphosphate  (cytosol)
   Genes: CGSSP14BS292_RS14235
   MetaNetX MNXR80503

85. isotetradecanoyl-CDPdiacylglycerolsn-glycerol-3-phosphate 3-phosphatidyltransferase, EC 2.7.8.5
   CDP-1,2-diisotetradecanoylglycerol (12-methyl-tridecanoyl, iso-C14) + Glycerol 3-phosphate -> CMP + H+ + Phosphatidylglycerophosphate (12-methyltridecanoyl, iso-C14)  (cytosol)
   Genes: CGSSP14BS292_RS19070
   MetaNetX MNXR28718

86. isotetradecanoyl-Phosphatidylglycerophosphate phosphohydrolase, EC 3.1.3.27
   H2O + Phosphatidylglycerophosphate (12-methyltridecanoyl, iso-C14) -> Phosphatidylglycerol (12-methyltridecanoyl, iso-C14) + phosphate  (cytosol)
   Genes: CGSSP14BS292_RS20330
   MetaNetX MNXR28724

87. isopentadecanoyl-glycerol-3-phosphate O-acyltransferase, EC 2.3.1.15
   Glycerol 3-phosphate + H+ + fa3coa,Iso-C15:0 CoA Isopentadecanoyl-CoA -> 1-isopentadecanoyl-sn-glycerol 3-phosphate (13-methyl-tetradecanoyl, iso-C15) + CoA  (cytosol)
   Genes: CGSSP14BS292_RS12920 and CGSSP14BS292_RS23410
   MetaNetX MNXR28665

88. isopentadecanoyl-1-acylglycerol-3-phosphate O-acyltransferase, EC 2.3.1.51
   1-isopentadecanoyl-sn-glycerol 3-phosphate (13-methyl-tetradecanoyl, iso-C15) + fa3coa,Iso-C15:0 CoA Isopentadecanoyl-CoA -> CoA + H+ + 1,2-diisopentadecanoyl-sn-glycerol 3-phosphate (13-methyl-tetradecanoyl, iso-C15)  (cytosol)
   Genes: CGSSP14BS292_RS21240
   MetaNetX MNXR28674

89. isopentadecanoyl-phosphatidate cytidylyltransferase, EC 2.7.7.41
   CTP + H+ + 1,2-diisopentadecanoyl-sn-glycerol 3-phosphate (13-methyl-tetradecanoyl, iso-C15) -> CDP-1,2-diisopentadecanoylglycerol (13-methyl-tetradecanoyl, iso-C15) + Diphosphate  (cytosol)
   Genes: CGSSP14BS292_RS14235
   MetaNetX MNXR80504

90. isopentadecanoyl-CDPdiacylglycerolsn-glycerol-3-phosphate 3-phosphatidyltransferase, EC 2.7.8.5
   CDP-1,2-diisopentadecanoylglycerol (13-methyl-tetradecanoyl, iso-C15) + Glycerol 3-phosphate -> CMP + H+ + Phosphatidylglycerophosphate (13-methyltetradecanoyl, iso-C15)  (cytosol)
   Genes: CGSSP14BS292_RS19070
   MetaNetX MNXR28719

91. isopentadecanoyl-Phosphatidylglycerophosphate phosphohydrolase, EC 3.1.3.27
   H2O + Phosphatidylglycerophosphate (13-methyltetradecanoyl, iso-C15) -> Phosphatidylglycerol (13-methyltetradecanoyl, iso-C15) + phosphate  (cytosol)
   Genes: CGSSP14BS292_RS20330
   MetaNetX MNXR28725

92. isohexadecanoyl-glycerol-3-phosphate O-acyltransferase, EC 2.3.1.15
   Glycerol 3-phosphate + H+ + fa6coa,Iso-C16:0 CoA Isohexadecanoyl-CoA -> 1-isohexadecanoyl-sn-glycerol 3-phosphate (14-methyl-pentadecanoyl, iso-C16) + CoA  (cytosol)
   Genes: CGSSP14BS292_RS12920 and CGSSP14BS292_RS23410
   MetaNetX MNXR28667

93. isohexadecanoyl-1-acylglycerol-3-phosphate O-acyltransferase, EC 2.3.1.51
   1-isohexadecanoyl-sn-glycerol 3-phosphate (14-methyl-pentadecanoyl, iso-C16) + fa6coa,Iso-C16:0 CoA Isohexadecanoyl-CoA -> CoA + H+ + 1,2-diisohexadecanoyl-sn-glycerol 3-phosphate (14-methyl-pentadecanoyl, iso-C16)  (cytosol)
   Genes: CGSSP14BS292_RS21240
   MetaNetX MNXR28676

94. isohexadecanoyl-phosphatidate cytidylyltransferase, EC 2.7.7.41
   CTP + H+ + 1,2-diisohexadecanoyl-sn-glycerol 3-phosphate (14-methyl-pentadecanoyl, iso-C16) -> CDP-1,2-diisohexadecanoylglycerol (14-methyl-pentadecanoyl, iso-C16) + Diphosphate  (cytosol)
   Genes: CGSSP14BS292_RS14235
   MetaNetX MNXR80506

95. isohexadecanoyl-CDPdiacylglycerolsn-glycerol-3-phosphate 3-phosphatidyltransferase, EC 2.7.8.5
   CDP-1,2-diisohexadecanoylglycerol (14-methyl-pentadecanoyl, iso-C16) + Glycerol 3-phosphate -> CMP + H+ + Phosphatidylglycerophosphate (14-methylpentadecanoyl, iso-C16)  (cytosol)
   Genes: CGSSP14BS292_RS19070
   MetaNetX MNXR28721

96. isohexadecanoyl-Phosphatidylglycerophosphate phosphohydrolase, EC 3.1.3.27
   H2O + Phosphatidylglycerophosphate (14-methylpentadecanoyl, iso-C16) -> Phosphatidylglycerol (14-methylpentadecanoyl, iso-C16) + phosphate  (cytosol)
   Genes: CGSSP14BS292_RS20330
   MetaNetX MNXR28727

97. isoheptadecanoyl-glycerol-3-phosphate O-acyltransferase, EC 2.3.1.15
   Glycerol 3-phosphate + fa11coa, Iso-C17:0 CoA Isoheptadecanoyl-CoA -> 1-isoheptadecanoyl-sn-glycerol 3-phosphate (15-methyl-hexadecanoyl, iso-C17) + CoA  (cytosol)
   Genes: CGSSP14BS292_RS12920 and CGSSP14BS292_RS23410
   MetaNetX MNXR28662

98. isoheptadecanoyl-1-acylglycerol-3-phosphate O-acyltransferase, EC 2.3.1.51
   1-isoheptadecanoyl-sn-glycerol 3-phosphate (15-methyl-hexadecanoyl, iso-C17) + fa11coa, Iso-C17:0 CoA Isoheptadecanoyl-CoA -> CoA + 1,2-diisoheptadecanoyl-sn-glycerol 3-phosphate (15-methyl-hexadecanoyl, iso-C17)  (cytosol)
   Genes: CGSSP14BS292_RS21240
   MetaNetX MNXR28672

99. isoheptadecanoyl-phosphatidate cytidylyltransferase, EC 2.7.7.41
   CTP + H+ + 1,2-diisoheptadecanoyl-sn-glycerol 3-phosphate (15-methyl-hexadecanoyl, iso-C17) -> CDP-1,2-diisoheptadecanoylglycerol (15-methyl-hexadecanoyl, iso-C17) + Diphosphate  (cytosol)
   Genes: CGSSP14BS292_RS14235
   MetaNetX MNXR80501

100. isoheptadecanoyl-CDPdiacylglycerolsn-glycerol-3-phosphate 3-phosphatidyltransferase, EC 2.7.8.5
   CDP-1,2-diisoheptadecanoylglycerol (15-methyl-hexadecanoyl, iso-C17) + Glycerol 3-phosphate -> CMP + H+ + Phosphatidylglycerophosphate (15-methyl-hexadecanoyl, iso-C17)  (cytosol)
   Genes: CGSSP14BS292_RS19070
   MetaNetX MNXR28716

101. isoheptadecanoyl-Phosphatidylglycerophosphate phosphohydrolase, EC 3.1.3.27
   H2O + Phosphatidylglycerophosphate (15-methyl-hexadecanoyl, iso-C17) -> Phosphatidylglycerol (15-methyl-hexadecanoyl, iso-C17) + phosphate  (cytosol)
   Genes: CGSSP14BS292_RS20330
   MetaNetX MNXR28722

102. isoheptadecanoyl-CDPdiacylglycerol-serine O-phosphatidyltransferase, EC 2.7.8.8
   CDP-1,2-diisoheptadecanoylglycerol (15-methyl-hexadecanoyl, iso-C17) + L-serine -> CMP + H+ + Phosphatidylserine (15-methyl-hexadecanoyl, iso-C17)  (cytosol)
   MetaNetX MNXR28683

103. isoheptadecanoyl-phosphatidylserine decarboxylase, EC 4.1.1.65
   H+ + Phosphatidylserine (15-methyl-hexadecanoyl, iso-C17) -> CO2 + Phosphatidylethanolamine (15-methyl-hexadecanoyl, iso-C17)  (cytosol)
   MetaNetX MNXR28689

104. isoheptadecanoyl-phosphatidic acid phosphatase, EC 3.1.3.4
   H2O + 1,2-diisoheptadecanoyl-sn-glycerol 3-phosphate (15-methyl-hexadecanoyl, iso-C17) -> 1,2-Diisoheptadecanoyl-sn-glycerol + phosphate  (cytosol)
   MetaNetX MNXR28695

105. isoheptadecanoyl-Diacylglycerol kinase, EC 2.7.1.107
   1,2-Diisoheptadecanoyl-sn-glycerol + ATP -> ADP + H+ + 1,2-diisoheptadecanoyl-sn-glycerol 3-phosphate (15-methyl-hexadecanoyl, iso-C17)  (cytosol)
   Genes: CGSSP14BS292_RS19650
   MetaNetX MNXR28710

106. glycerol-3-phosphate cytidylyltransferase, EC 2.7.7.39
   CTP + Glycerol 3-phosphate + H+ -> CDPglycerol + Diphosphate  (cytosol)
   MetaNetX MNXR99874

107. Glycerol-3-Phosphate Dehydrogenase (NAD), EC 1.1.1.94
   Glycerol 3-phosphate + NAD+ <-> Dihydroxyacetone phosphate + H+ + NADH  (cytosol)
   Genes: CGSSP14BS292_RS18450
   MetaNetX MNXR2438

108. glycerol-3-phosphate dehydrogenase (NADP), EC 1.1.1.94
   Glycerol 3-phosphate + NADP+ -> Dihydroxyacetone phosphate + H+ + NADPH  (cytosol)
   Genes: CGSSP14BS292_RS18450
   Rhea 11099; KEGG R00844; MetaNetX MNXR99877

109. glycerol 3 phosphate oxidase, EC 1.1.3.21
   Glycerol 3-phosphate + O2 -> Dihydroxyacetone phosphate + Hydrogen peroxide  (cytosol)
   Genes: CGSSP14BS292_RS18885
   MetaNetX MNXR14674

110. apolipoprotein N acyl transferase, EC 2.3.1.-
   Acetyl-CoA + H2O + 2,3,4,5-Tetrahydrodipicolinate <-> N Acetyl L 2 amino 6 oxopimelate + CoA  (cytosol)
   Genes: 497962.4.23.peg
   MetaNetX MNXR7835

111. diacylglycerol kinase (n-C12:0), EC 2.7.1.107
   1,2-Diacyl-sn-glycerol (didodecanoyl, n-C12:0) + ATP -> ADP + H+ + 1,2-didodecanoyl-sn-glycerol 3-phosphate  (cytosol)
   Genes: CGSSP14BS292_RS19650
   MetaNetX MNXR94179

112. diacylglycerol kinase (n-C14:0), EC 2.7.1.107
   1,2-Diacyl-sn-glycerol (ditetradecanoyl, n-C14:0) + ATP -> ADP + H+ + 1,2-ditetradecanoyl-sn-glycerol 3-phosphate  (cytosol)
   Genes: CGSSP14BS292_RS19650
   MetaNetX MNXR94180

113. diacylglycerol kinase (n-C14:1), EC 2.7.1.107
   1,2-Diacyl-sn-glycerol (ditetradec-7-enoyl, n-C14:1) + ATP -> ADP + H+ + 1,2-ditetradec-7-enoyl-sn-glycerol 3-phosphate  (cytosol)
   Genes: CGSSP14BS292_RS19650
   MetaNetX MNXR94181

114. diacylglycerol kinase (n-C16:0), EC 2.7.1.107
   1,2-Diacyl-sn-glycerol (dihexadecanoyl, n-C16:0) + ATP -> ADP + H+ + 1,2-dihexadecanoyl-sn-glycerol 3-phosphate  (cytosol)
   Genes: CGSSP14BS292_RS19650
   MetaNetX MNXR82117

115. diacylglycerol kinase (n-C16:1), EC 2.7.1.107
   1,2-Diacyl-sn-glycerol (dihexadec-9-enoyl, n-C16:1) + ATP -> ADP + H+ + 1,2-dihexadec-9-enoyl-sn-glycerol 3-phosphate  (cytosol)
   Genes: CGSSP14BS292_RS19650
   MetaNetX MNXR94182

116. diacylglycerol kinase (n-C18:1), EC 2.7.1.107
   1,2-Diacyl-sn-glycerol (dioctadec-11-enoyl, n-C18:1) + ATP -> ADP + H+ + 1,2-dioctadec-11-enoyl-sn-glycerol 3-phosphate  (cytosol)
   Genes: CGSSP14BS292_RS19650
   MetaNetX MNXR94184

117. Glycerophosphodiester Phosphodiesterase (Glycerophosphocholine), EC 3.1.4.2, 3.1.4.46
   sn-Glycero-3-phosphocholine + H2O -> Choline + Glycerol 3-phosphate + H+  (cytosol)
   Genes: CGSSP14BS292_RS19780
   Rhea 16064; KEGG R01030; MetaNetX MNXR100410

118. Glycerophosphodiester phosphodiesterase (Glycerophosphoethanolamine), EC 3.1.4.46
   sn-Glycero-3-phosphoethanolamine + H2O -> Ethanolamine + Glycerol 3-phosphate + H+  (cytosol)
   Genes: CGSSP14BS292_RS19780
   MetaNetX MNXR2803

119. Glycerophosphodiester phosphodiesterase (Glycerophosphoglycerol), EC 3.1.4.46
   Glycerophosphoglycerol + H2O -> Glycerol 3-phosphate + Glycerol + H+  (cytosol)
   Genes: CGSSP14BS292_RS19780
   MetaNetX MNXR69183

120. anteisopentadecanoyl-Diacylglycerol kinase, EC 2.7.1.107
   1,2-Dianteisopentadecanoyl-sn-glycerol + ATP -> ADP + H+ + 1,2-dianteisopentadecanoyl-sn-glycerol 3-phosphate (12-methyl-tetradecanoyl, anteiso-C15)  (cytosol)
   Genes: CGSSP14BS292_RS19650
   MetaNetX MNXR28714

121. isohexadecanoyl-Diacylglycerol kinase, EC 2.7.1.107
   1,2-Diisohexadecanoyl-sn-glycerol + ATP -> ADP + H+ + 1,2-diisohexadecanoyl-sn-glycerol 3-phosphate (14-methyl-pentadecanoyl, iso-C16)  (cytosol)
   Genes: CGSSP14BS292_RS19650
   MetaNetX MNXR28715

122. isopentadecanoyl-Diacylglycerol kinase, EC 2.7.1.107
   1,2-Diisopentadecanoyl-sn-glycerol + ATP -> ADP + H+ + 1,2-diisopentadecanoyl-sn-glycerol 3-phosphate (13-methyl-tetradecanoyl, iso-C15)  (cytosol)
   Genes: CGSSP14BS292_RS19650
   MetaNetX MNXR28713

123. isotetradecanoyl-Diacylglycerol kinase, EC 2.7.1.107
   1,2-Diisotetradecanoyl-sn-glycerol + ATP -> ADP + H+ + 1,2-diisotetradecanoyl-sn-glycerol 3-phosphate (12-methyl-tridecanoyl, iso-C14)  (cytosol)
   Genes: CGSSP14BS292_RS19650
   MetaNetX MNXR28712

Subsystem: Glycerophospholipid metabolism